One subsystem of 1307427.5 (emmamglass/PATHGENN), a genome-scale metabolic model of Fusobacterium vincentii ChDC F8: 17 reactions and 21 genes.
The model file names no subsystems; reactions are grouped by the subsystem or pathway that their identifiers have in BiGG, VMH, KEGG or MetaCyc, so a group may be only a fragment of its pathway.
Identifiers like fnc:HMPREF0946_02070 are KEGG genes, often of other species, which seem to stand in for this genome's matching genes.

reaction | equation | compartment | EC | gene rule | PMID
D-glycero-D-manno-hepose 1-phosphate adenyltransferase | D-Glycero-D-manno-heptose1-phosphate + ATP → PPi + ADP-D-glycero-D-manno-heptose | cytosol | 2.7.7.70 | fnc:HMPREF0946_02070 or fnt:HMPREF0405_00833 | -
ADP-D-glycero-D-manno-heptose 6-epimerase | ADP-D-glycero-D-manno-heptose ⇌ ADP-L-glycero-D-manno-heptose | cytosol | 5.1.3.20 | fnc:HMPREF0946_01299 | -
2-Dehydro-3-deoxy-D-octonate-8-phosphate | H2O + Phosphoenolpyruvate + D-Arabinose5-phosphate → Phosphate + 3-Deoxy-D-manno-octulosonate8-phosphate | cytosol | 2.5.1.55, 4.1.2.16 | fnc:HMPREF0946_00684 | -
3-Deoxy-Manno-Octulosonate-8-Phosphatase | 3-Deoxy-D-manno-octulosonate8-phosphate + H2O → Phosphate + KDO | cytosol | 3.1.3.45 | era:ERE_05920 or fnc:HMPREF0946_01470 | -
CTP:3-deoxy-D-manno-octulosonate cytidylyltransferase | CTP + KDO → CMP-KDO + PPi + H+ | cytosol | 2.7.7.38 | fhw:RN87_07295 | -
Cmp-3-Deoxy-D-Manno-Oct-2-Ulosonate:(Kdo)-Lipid Iva 3-Deoxy-D-Manno-Oct-2-Ulosonate Transferase | CMP-KDO + KDO-lipid IV(A) ⇌ kdo2-lipid iva + CMP + H+ | cytosol | 2.4.99.13 | hhl:Halha_2401 or aar:Acear_2170 or aace:A0U92_05830 or hor:Hore_18890 | -
LAUROYLACYLTRAN-RXN | kdo2-lipid iva + Dodecanoyl-ACP ⇌ Lauroyl-KDO2-lipid IV(A) + ACP | cytosol | 2.3.1.-, 2.3.1.241 | fnc:HMPREF0946_00478 | -
Endotoxin Synthesis (myristoyl transferase) | kdo2-lipid a + ACP ⇌ Lauroyl-KDO2-lipid IV(A) + Myristoyl-ACP | cytosol | 2.3.1.- | btrh:F543_17070 | -
(R)-3-Hydroxytetradecanoly-[Acyl-Carrier-Protein]:Udp-N-Acetyl-Glucosamine 3-O-(3-Hydroxytetradecanoyl)Transferase | UDP-N-acetylglucosamine + H+ + HMA ⇌ UDP-3-O-(beta-hydroxymyristoyl)-N-acetylglucosamine + ACP | cytosol | 2.3.1.129 | fnc:HMPREF0946_00125 | -
LpxC deacetylase | H2O + UDP-3-O-(beta-hydroxymyristoyl)-N-acetylglucosamine ⇌ Acetate + UDP-3-O-(beta-hydroxymyristoyl)-D-glucosamine | cytosol | 3.5.1.108 | fnc:HMPREF0946_00123 | -
(3R)-3-Hydroxymyristoyl-[Acyl-Carrier Protein]:Udp-3-O-[(3R)-3-Hydroxymyristoyl]-Alpha-D-Glucosamine N-Acetyltransferase | UDP-2,3-bis(3-hydroxytetradecanoyl)glucosamine + ACP ⇌ UDP-3-O-(beta-hydroxymyristoyl)-D-glucosamine + HMA | cytosol | 2.3.1.191 | fnc:HMPREF0946_01754 | -
Cmp-3-Deoxy-D-Manno-Oct-2-Ulosonate:Lipid Iva 3-Deoxy-D-Manno-Oct-2-Ulosonate Transferase | Lipid IV(A) + CMP-KDO ⇌ KDO-lipid IV(A) + CMP + H+ | cytosol | 2.4.99.12 | hhl:Halha_2401 or aar:Acear_2170 or aace:A0U92_05830 or hor:Hore_18890 | -
Udp-2,3-Bis(3-Hydroxytetradecanoyl)Glucosamine:2,3-Bis-(3-Hydroxytetradecanoyl)-Alpha-D-Glucosaminyl-1-Phosphate 2,3-Bis(3-Hydroxytetradecanoyl)-Glucosaminyltransferase | UDP-2,3-bis(3-hydroxytetradecanoyl)glucosamine + Lipid X ⇌ Lipid A disaccharide + UDP | cytosol | 2.4.1.182 | hmc:HYPMC_2860 or fnt:HMPREF0405_01131 | -
Lipid-A 4'-Kinase | Lipid A disaccharide + ATP ⇌ ADP + H+ + Lipid IV(A) | cytosol | 2.7.1.130 | fnc:HMPREF0946_00575 or paeu:BN889_03330 | -
sedoheptulose 7-phosphate isomerase | Sedoheptulose7-phosphate ⇌ D-Glycero-D-manno-heptose7-phosphate | cytosol | 5.3.1.28 | fnc:HMPREF0946_00054 | -
D-glycero-D-manno-heptose 7-phosphate kinase | D-Glycero-D-manno-heptose7-phosphate + ATP ⇌ D-Glycero-D-manno-heptose1-7-bisphosphate + ADP + H+ | cytosol | 2.7.1.167 | fnc:HMPREF0946_02070 | -
D-glycero-alpha-D-manno-heptose 7-phosphate aldose-ketose-isomerase | Sedoheptulose7-phosphate ⇌ (5R)-5-[(1R)-1-hydroxy-2-(phosphonatooxy)ethyl]-alpha-D-lyxopyranose | cytosol | 5.3.1.28 | fnc:HMPREF0946_00054 | -

Genes: era:ERE_05920, fnc:HMPREF0946_01470, hhl:Halha_2401, aar:Acear_2170, aace:A0U92_05830, hor:Hore_18890, fnc:HMPREF0946_00575, paeu:BN889_03330, fnc:HMPREF0946_01299, fhw:RN87_07295, fnc:HMPREF0946_02070, fnt:HMPREF0405_00833, fnc:HMPREF0946_00125, btrh:F543_17070, fnc:HMPREF0946_00684, hmc:HYPMC_2860, fnt:HMPREF0405_01131, fnc:HMPREF0946_01754, fnc:HMPREF0946_00478, fnc:HMPREF0946_00123, fnc:HMPREF0946_00054

Subsystem: Lipopolysaccharide biosynthesis